Organism: Mus musculus
Category: Metabolic
Propagated by homology from PW024307

Summary
A triglyceride (TG, triacylglycerol, TAG, or triacylglyceride) is an ester derived from glycerol and three fatty acids. Triglycerides are the main constituents of body fat in humans and other animals, as well as vegetable fat. They are also present in the blood to enable the bidirectional transference of adipose fat and blood glucose from the liver, and are a major component of human skin oils. (Wikipedia) De novo biosynthesis of triglycerides is also known as the phosphatidic acid pathway, and it is mainly associated with the liver and adipose tissue. All membrane-localized enzymes are coloured dark green in the image. First, dihydroxyacetone phosphate (or glycerone phosphate) from glycolysis is used by the cytosolic enzyme glycerol-3-phosphate dehydrogenase [NAD(+)] to synthesize sn-glycerol 3-phosphate. Second, the mitochondrial outer membrane enzyme glycerol-3-phosphate acyltransferase esterifies an acyl-group to the sn-1 position of sn-glycerol 3-phosphate to form 1-acyl-sn-glycerol 3-phosphate (lysophosphatidic acid or LPA). The next three steps are localized to the endoplasmic reticulum membrane. The enzyme 1-acyl-sn-glycerol-3-phosphate acyltransferase converts LPA into phosphatidic acid (1,2-diacyl-sn-glycerol 3-phosphate) by esterifying an acyl-group to the sn-2 position of the glycerol backbone. Next, magnesium-dependent phosphatidate phosphatase catalyzes the conversion of phosphatidic acid into diacylglycerol. Last, the enzyme diacylglycerol O-acyltransferase synthesizes triacylglycerol from diacylglycerol and a fatty acyl-CoA.

Proteins
Glycerol-3-phosphate dehydrogenase [NAD(+)], cytoplasmic (Gpd1, P13707); Glycerol-3-phosphate dehydrogenase [NAD(+)], cytoplasmic (Gpd1, Q5DTS5); Glycerol-3-phosphate acyltransferase; 1-acyl-sn-glycerol-3-phosphate acyltransferase

Genes in the diagram
Gpam, Agpat1, Lpin1, Dgat1

Metabolites
Coenzyme A; DG(22:1(13Z)/16:0/0:0); Dihydroxyacetone phosphate; Docosadienoyl-CoA; Erucoyl-CoA; Glycerol 3-phosphate; Hydrogen Ion; LysoPA(22:1(13Z)/0:0); NAD; NADH; PA(22:1(13Z)/16:0); Phosphate; TG(22:1(13Z)/16:0/22:2(13Z,16Z)); Water

Reactions among these elements
1. PA(22:1(13Z)/16:0) + Water => DG(22:1(13Z)/16:0/0:0) + Phosphate; catalyst: Phosphatidate phosphatase
2. DG(22:1(13Z)/16:0/0:0) + Docosadienoyl-CoA => TG(22:1(13Z)/16:0/22:2(13Z,16Z)) + Coenzyme A; catalyst: Diacylglycerol O-acyltransferase
3. Dihydroxyacetone phosphate + NADH => Glycerol 3-phosphate + NAD; catalyst: Glycerol-3-phosphate dehydrogenase [NAD(+)], cytoplasmic (Gpd1)
4. Erucoyl-CoA + Glycerol 3-phosphate => Coenzyme A + LysoPA(22:1(13Z)/0:0); catalyst: Glycerol-3-phosphate acyltransferase (Gpam)

Pathway: De Novo Triacylglycerol Biosynthesis TG(22:1(13Z)/16:0/22:2(13Z,16Z)) (PW138463)